One subsystem of SRR9220546.asm1 (Gibbons-Lab/2021_microbiome_course_data), a genome-scale metabolic model of an organism or community that the file does not name: 7 reactions and 2 genes.
The model file names no subsystems; reactions are grouped by the subsystem or pathway that their identifiers have in BiGG, VMH, KEGG or MetaCyc, so a group may be only a fragment of its pathway.

1. Betaine-aldehyde dehydrogenase, EC 1.2.1.8
   Betaine aldehyde + H2O + NADP+ => Glycine betaine + 2 H+ + NADPH  (cytosol)
   Genes: k141_134_20
   Rhea 30067, 30068; KEGG R02566; MetaNetX MNXR96238

2. CHOLINE-SULFATASE-RXN, EC 3.1.6.6
   Choline sulfate + H2O => Choline + H+ + Sulfate  (cytosol)
   Rhea 20820, 20821; KEGG R01028; MetaNetX MNXR96704

3. Carnitine 3 dehydrogenase
   L-Carnitine + NAD+ => 3 dehydrocarnitine + H+ + NADH  (cytosol)

4. 3 oxoacid CoA transferase  Succinyl CoA dehydrocarnitine
   3 dehydrocarnitine + Succinyl-CoA => 3 dehydrocarnitine coenzyme A + Succinate  (cytosol)

5. Glycine betaine CoA C acetyltransferase
   CoA + 3 dehydrocarnitine coenzyme A <=> Acetyl-CoA + Glycine betaine coenzyme A  (cytosol)
   Genes: k141_169_46

6. Glycine betaine CoA thioesterase
   Glycine betaine coenzyme A + H2O => CoA + Glycine betaine + H+  (cytosol)

7. Gamma glutamyl gamma aminobutyric acid dehydrogenase
   Gamma-glutamyl-gamma-butyraldehyde + H2O + NAD+ <=> Gamma-glutamyl-gamma aminobutyric acid + 2 H+ + NADH  (cytosol)

Subsystem: Alternate Carbon and Nitrogen source, Amines and Polyamines Metabolism